One subsystem of Lplant_v2_l2_v1 (snmendoz/Models), a genome-scale metabolic model of Lactiplantibacillus plantarum WCFS1: 14 reactions and 29 genes.

1. choline transport inout via proton symport
   Choline [extracellular] + H [extracellular] <-> Choline [cytoplasm] + H [cytoplasm]
   Genes: lp_3324

2. D lactate transport via proton symport
   H [extracellular] + D_Lactate [extracellular] <-> H [cytoplasm] + D_Lactate [cytoplasm]
   Genes: lp_1814

3. L fucose transport via proton symport
   L_Fucose [extracellular] + H [extracellular] <-> L_Fucose [cytoplasm] + H [cytoplasm]
   Genes: lp_0498

4. Galactitol transport via PEPPyr PTS
   Galactitol [extracellular] + Phosphoenolpyruvate [cytoplasm] -> Galactitol 1 phosphate [cytoplasm] + Pyruvate [cytoplasm]
   Genes: ((lp_3599 and lp_3600 and lp_3601) or (lp_3546 and lp_3547 and lp_3548)) and lp_1273 and lp_1274

5. L isoleucine transport via ABC system
   ATP [cytoplasm] + H2O [cytoplasm] + L_Isoleucine [extracellular] -> ADP [cytoplasm] + H [cytoplasm] + L_Isoleucine [cytoplasm] + Phosphate [cytoplasm]
   Genes: lp_2981 and lp_2982 and lp_2983 and lp_2984 and lp_2985

6. L leucine transport via ABC system
   ATP [cytoplasm] + H2O [cytoplasm] + L_Leucine [extracellular] -> ADP [cytoplasm] + H [cytoplasm] + L_Leucine [cytoplasm] + Phosphate [cytoplasm]
   Genes: lp_2981 and lp_2982 and lp_2983 and lp_2984 and lp_2985

7. L lysine transport inout via proton symport
   H [extracellular] + L_Lysine [extracellular] -> H [cytoplasm] + L_Lysine [cytoplasm]
   Genes: lp_1008

8. L lactate reversible transport via proton symport
   H [extracellular] + L_Lactate [extracellular] <-> H [cytoplasm] + L_Lactate [cytoplasm]
   Genes: lp_1814

9. melibiose transport in via symport
   H [extracellular] + Melibiose [extracellular] -> H [cytoplasm] + Melibiose [cytoplasm]
   Genes: lp_3486

10. putrescine transport via ABC system, EC 3.6.3.31
   ATP [cytoplasm] + H2O [cytoplasm] + Putrescine [extracellular] -> ADP [cytoplasm] + H [cytoplasm] + Phosphate [cytoplasm] + Putrescine [cytoplasm]
   Genes: lp_0318 and lp_0317 and lp_0316 and lp_0315

11. D sorbitol transport via PEPPyr PTS
   Phosphoenolpyruvate [cytoplasm] + D_Sorbitol [extracellular] -> Pyruvate [cytoplasm] + D Sorbitol 6 phosphate [cytoplasm]
   Genes: ((lp_3652 and lp_3653 and lp_3654) or (lp_3618 and lp_3619 and lp_3620)) and lp_1273 and lp_1274

12. L serine transport inout via proton symport
   H [extracellular] + L_Serine [extracellular] <-> H [cytoplasm] + L_Serine [cytoplasm]
   Genes: lp_0502

13. spermidine transport via ABC system, EC 3.6.3.31
   ATP [cytoplasm] + H2O [cytoplasm] + Spermidine [extracellular] -> ADP [cytoplasm] + H [cytoplasm] + Phosphate [cytoplasm] + Spermidine [cytoplasm]
   Genes: lp_0318 and lp_0317 and lp_0316 and lp_0315

14. L valine transport via ABC system
   ATP [cytoplasm] + H2O [cytoplasm] + L_Valine [extracellular] -> ADP [cytoplasm] + H [cytoplasm] + Phosphate [cytoplasm] + L_Valine [cytoplasm]
   Genes: lp_2981 and lp_2982 and lp_2983 and lp_2984 and lp_2985

Genes: lp_3324, lp_1814, lp_0498, lp_3599, lp_3600, lp_3601, lp_3546, lp_3547, lp_3548, lp_1273, lp_1274, lp_2981, lp_2982, lp_2983, lp_2984, lp_2985, lp_1008, lp_3486, lp_0318, lp_0317, lp_0316, lp_0315, lp_3652, lp_3653, lp_3654, lp_3618, lp_3619, lp_3620, lp_0502

Subsystem: Transport Extracellular